AGORA2 Escherichia coli KTE172: Cell wall biosynthesis
Organism: Escherichia coli KTE172
36 reactions and 24 genes.

1. Ethanolamine ammonia-lyase (ETHAAL), EC 4.3.1.7
   Ethanolamine -> Acetaldehyde + Ammonium  (cytosol)
   Genes: G434_RS16315 or G434_RS16320
   Rhea 15316; KEGG R00749; MetaNetX MNXR97968

2. glucosamine-1-phosphate N-acetyltransferase (G1PACT), EC 2.3.1.157
   Acetyl-CoA + D-Glucosamine 1-phosphate -> N-Acetyl-D-glucosamine 1-phosphate + CoA + H+  (cytosol)
   Genes: 1279005.3.3094_5_4.peg
   MetaNetX MNXR2417

3. glutamine synthetase (uaaAgld) (GLNSP1), EC 6.3.1.2
   ATP + Ammonium + Undecaprenyl-diphospho-N-acetylmuramoyl-(N-acetylglucosamine)-L-alanyl-D-glutamyl-L-lysyl-D-alanyl-D-alanine -> ADP + H+ + phosphate + Undecaprenyl-diphospho-N-acetylmuramoyl-(N-acetylglucosamine)-L-alanyl-D-glutaminyl-L-lysyl-D-alanyl-D-alanine  (cytosol)
   Genes: G434_RS08925
   MetaNetX MNXR83019

4. Hexadecanoyl(palmitoyl)-glycerol-3-phosphate O-acyltransferase (HDG3PACT)
   Glycerol 3-phosphate + fa6coa,Iso-C16:0 CoA Isohexadecanoyl-CoA <-> 1-hexadecanoyl-sn-glycerol 3-phosphate + CoA  (cytosol)
   Genes: G434_RS08070 or (G434_RS00490 and G434_RS13015)
   MetaNetX MNXR80496

5. phosphoglucosamine mutase (PGAMT), EC 5.4.2.10
   D-Glucosamine 1-phosphate <-> D-Glucosamine 6-phosphate  (cytosol)
   Genes: 1279005.3.2489_3.peg
   MetaNetX MNXR4183

6. Stearoyl-glycerol-3-phosphate O-acyltransferase (SGAT)
   Glycerol 3-phosphate + Stearoyl-CoA (n-C18:0CoA) -> 1-octadecanoyl-sn-glycerol 3-phosphate + CoA  (cytosol)
   Genes: G434_RS08070 or (G434_RS13015 and G434_RS00490)
   MetaNetX MNXR92341

7. Tetradecanoyl-CoA(myristoyl)-glycerol-3-phosphate O-acyltransferase (TDG3PACT)
   Glycerol 3-phosphate + Tetradecanoyl-CoA (n-C14:0CoA) <-> 1-tetradecanoyl-sn-glycerol 3-phosphate + CoA  (cytosol)
   Genes: G434_RS08070 or (G434_RS00490 and G434_RS13015)
   MetaNetX MNXR28660

8. dTDP-4-amino-4,6-dideoxy-D-glucose transaminase (TDPAGTA), EC 2.6.1.59
   dTDP-4-dehydro-6-deoxy-alpha-D-glucose(2-) + L-glutamate -> 2-Oxoglutarate + dTDP-4-amino-4,6-dideoxy-D-galactose  (cytosol)
   Genes: G434_RS09310
   MetaNetX MNXR76035

9. dTDP-4-amino-4,6-dideoxy-D-glucose acetyltransferase (TDPADGAT), EC 2.3.1.210
   Acetyl-CoA + dTDP-4-amino-4,6-dideoxy-D-galactose -> CoA + dTDP-4-acetamido-4,6-dideoxy-D-galactose + H+  (cytosol)
   Genes: G434_RS09315
   MetaNetX MNXR94268

10. DTDP-4-Dehydrorhamnose 3, 5-Epimerase (TDPDRE), EC 5.1.3.13
   dTDP-4-dehydro-6-deoxy-alpha-D-glucose(2-) -> dTDP-4-dehydro-6-deoxy-L-mannose(2-)  (cytosol)
   Genes: G434_RS18430
   MetaNetX MNXR74752

11. myristoyl-lipoteichoic acid synthesis (n=24), linked, N-acetylglucosamine substituted (TECA5S140), EC 2.7.8.-
   Myristoyllipoteichoic acid (n=24), linked, unsubstituted + 24 UDP-N-acetyl-alpha-D-glucosamine(2-) <-> 24 H+ + Myristoyllipoteichoic acid (n=24), linked, N-acetyl-D-glucosamine + 24 UDP  (cytosol)
   Genes: G434_RS09345
   MetaNetX MNXR67455

12. palmitoyl-lipoteichoic acid synthesis (n=24), linked, N-acetylglucosamine substituted (TECA5S160), EC 2.7.8.-
   Palmitoyllipoteichoic acid (n=24), linked, unsubstituted + 24 UDP-N-acetyl-alpha-D-glucosamine(2-) <-> 24 H+ + Palmitoyllipoteichoic acid (n=24), linked, N-acetyl-D-glucosamine + 24 UDP  (cytosol)
   Genes: G434_RS09345
   MetaNetX MNXR67454

13. stearoyl-lipoteichoic acid synthesis (n=24), linked, N-acetylglucosamine substituted (TECA5S180), EC 2.7.8.-
   Stearoyllipoteichoic acid (n=24), linked, unsubstituted + 24 UDP-N-acetyl-alpha-D-glucosamine(2-) <-> 24 H+ + Stearoyllipoteichoic acid (n=24), linked, N-acetyl-D-glucosamine + 24 UDP  (cytosol)
   Genes: G434_RS09345
   MetaNetX MNXR67456

14. anteisopentadecanoyl-lipoteichoic acid synthesis (n=24), linked, N-acetylglucosamine substituted (TECA5SAI15), EC 2.7.8.-
   Anteisopentadecanoyllipoteichoic acid (n=24), linked, unsubstituted + 24 UDP-N-acetyl-alpha-D-glucosamine(2-) <-> Anteisopentadecanoyllipoteichoic acid (n=24), linked, N-acetyl-D-glucosamine + 24 H+ + 24 UDP  (cytosol)
   Genes: G434_RS09345
   MetaNetX MNXR67461

15. anteisoheptadecanoyl-lipoteichoic acid synthesis (n=24), linked, N-acetylglucosamine substituted (TECA5SAI17), EC 2.7.8.-
   Anteisoheptadecanoyllipoteichoic acid (n=24), linked, unsubstituted + 24 UDP-N-acetyl-alpha-D-glucosamine(2-) <-> Anteisoheptadecanoyllipoteichoic acid (n=24), linked, N-acetyl-D-glucosamine + 24 H+ + 24 UDP  (cytosol)
   Genes: G434_RS09345
   MetaNetX MNXR67458

16. isotetradecanoyl-lipoteichoic acid synthesis (n=24), linked, N-acetylglucosamine substituted (TECA5SI14), EC 2.7.8.-
   Isotetradecanoyllipoteichoic acid (n=24), linked, unsubstituted + 24 UDP-N-acetyl-alpha-D-glucosamine(2-) <-> 24 H+ + Isotetradecanoyllipoteichoic acid (n=24), linked, N-acetyl-D-glucosamine + 24 UDP  (cytosol)
   Genes: G434_RS09345
   MetaNetX MNXR67459

17. isopentadecanoyl-lipoteichoic acid synthesis (n=24), linked, N-acetylglucosamine substituted (TECA5SI15), EC 2.7.8.-
   Isopentadecanoyllipoteichoic acid (n=24), linked, unsubstituted + 24 UDP-N-acetyl-alpha-D-glucosamine(2-) <-> 24 H+ + Isopentadecanoyllipoteichoic acid (n=24), linked, N-acetyl-D-glucosamine + 24 UDP  (cytosol)
   Genes: G434_RS09345
   MetaNetX MNXR67460

18. isohexadecanoyl-lipoteichoic acid synthesis (n=24), linked, N-acetylglucosamine substituted (TECA5SI16), EC 2.7.8.-
   Isohexadecanoyllipoteichoic acid (n=24), linked, unsubstituted + 24 UDP-N-acetyl-alpha-D-glucosamine(2-) <-> 24 H+ + Isohexadecanoyllipoteichoic acid (n=24), linked, N-acetyl-D-glucosamine + 24 UDP  (cytosol)
   Genes: G434_RS09345
   MetaNetX MNXR67462

19. isoheptadecanoyl-lipoteichoic acid synthesis (n=24), linked, N-acetylglucosamine substituted (TECA5SI17), EC 2.7.8.-
   Isoheptadecanoyllipoteichoic acid (n=24), linked, unsubstituted + 24 UDP-N-acetyl-alpha-D-glucosamine(2-) <-> 24 H+ + Isoheptadecanoyllipoteichoic acid (n=24), linked, N-acetyl-D-glucosamine + 24 UDP  (cytosol)
   Genes: G434_RS09345
   MetaNetX MNXR67457

20. teichuronic acid n=45 unlinked GalNAc-GlcA repeated (TEICH45)
   45 UDP-N-acetyl-D-galactosamine(2-) + 45 UDP-D-glucuronate <-> 45 H+ + teichuronic acid (GlcA + GalNac, 45 repeating unit) + 45 UDP + 45 UMP  (cytosol)
   Genes: unknown gene and G434_RS18435 and unknown genes
   MetaNetX MNXR67395

21. UDP-N-acetylenolpyruvoylglucosamine reductase (UAPGR), EC 1.1.1.158
   H+ + NADPH + UDP-N-acetyl-3-O-(1-carboxyvinyl)-D-glucosamine -> NADP+ + UDP-N-acetylmuramate  (cytosol)
   Genes: G434_RS08430
   MetaNetX MNXR55988

22. UDP-N-acetylmuramoyl-L-alanine synthetase (UAMAS), EC 6.3.2.8
   L-alanine + ATP + UDP-N-acetylmuramate -> ADP + H+ + phosphate + UDP-N-acetylmuramoyl-L-alanine  (cytosol)
   Genes: G434_RS05655
   MetaNetX MNXR55986

23. UDP-N-acetylmuramoyl-L-alanyl-D-glutamate synthetase (UAMAGS), EC 6.3.2.9
   ATP + D-Glutamate + UDP-N-acetylmuramoyl-L-alanine -> ADP + H+ + phosphate + UDP-N-acetylmuramoyl-L-alanyl-D-glutamate  (cytosol)
   Genes: G434_RS05670
   MetaNetX MNXR5205

24. UDP-N-acetylmuramoyl-L-alanyl-D-glutamyl-meso-2,6-diaminopimelate synthetase (UAAGDS), EC 6.3.2.13
   meso-2,6-Diaminoheptanedioate + ATP + UDP-N-acetylmuramoyl-L-alanyl-D-glutamate -> ADP + H+ + phosphate + UDP-N-acetylmuramoyl-L-alanyl-D-gamma-glutamyl-meso-2,6-diaminopimelate  (cytosol)
   Genes: G434_RS05685
   MetaNetX MNXR5186

25. UDP-N-acetylmuramoyl-L-alanyl-D-glutamyl-meso-2,6-diaminopimeloyl-D-alanyl-D-alanine synthetase (UGMDDS), EC 6.3.2.15
   D-Alanyl-D-alanine + ATP + UDP-N-acetylmuramoyl-L-alanyl-D-gamma-glutamyl-meso-2,6-diaminopimelate -> ADP + H+ + phosphate + UDP-N-acetylmuramoyl-L-alanyl-D-glutamyl-meso-2,6-diaminopimeloyl-D-alanyl-D-alanine  (cytosol)
   MetaNetX MNXR5251

26. phospho-N-acetylmuramoyl-pentapeptide-transferase (meso-2,6-diaminopimelate) (PAPPT3), EC 2.7.8.13
   Undecaprenyl phosphate + UDP-N-acetylmuramoyl-L-alanyl-D-glutamyl-meso-2,6-diaminopimeloyl-D-alanyl-D-alanine -> Undecaprenyl-diphospho-N-acetylmuramoyl-L-alanyl-D-glutamyl-meso-2,6-diaminopimeloyl-D-alanyl-D-alanine + UMP  (cytosol)
   Genes: G434_RS05675
   MetaNetX MNXR4101

27. UDP-N-acetylglucosamine-N-acetylmuramyl-(pentapeptide)pyrophosphoryl-undecaprenol N-acetylglucosamine transferase (UAGPT3), EC 2.4.1.227
   UDP-N-acetyl-alpha-D-glucosamine(2-) + Undecaprenyl-diphospho-N-acetylmuramoyl-L-alanyl-D-glutamyl-meso-2,6-diaminopimeloyl-D-alanyl-D-alanine -> H+ + Undecaprenyl-diphospho-N-acetylmuramoyl-(N-acetylglucosamine)-L-ala-D-glu-meso-2,6-diaminopimeloyl-D-ala-D-ala + UDP  (cytosol)
   Genes: G434_RS05660
   MetaNetX MNXR55985

28. glutamine synthetase (uaagmda) (GLNSP3), EC 6.3.1.2
   ATP + Ammonium + Undecaprenyl-diphospho-N-acetylmuramoyl-(N-acetylglucosamine)-L-ala-D-glu-meso-2,6-diaminopimeloyl-D-ala-D-ala -> ADP + H+ + phosphate + Undecaprenyl-diphospho-N-acetylmuramoyl-(N-acetylglucosamine)-L-alanyl-D-glutaminyl-meso-2,6-diaminopimeloyl-D-alanyl-D-alanine  (cytosol)
   Genes: G434_RS08925
   MetaNetX MNXR83021

29. Peptidoglycan subunit synthesis (PEPGLY)
   Peptidoglycan polymer (n-1 subunits) + H+ + Undecaprenyl-diphospho-N-acetylmuramoyl-(N-acetylglucosamine)-L-ala-D-glu-meso-2,6-diaminopimeloyl-D-ala-D-ala -> Peptidoglycan polymer (n subunits) + CO2 + Undecaprenyl diphosphate  (cytosol)
   Genes: G434_RS11510 or G434_RS05375
   MetaNetX MNXR67415

30. undecaprenyl-diphosphatase (UDCPDP), EC 3.6.1.27
   H2O + Undecaprenyl diphosphate -> H+ + phosphate + Undecaprenyl phosphate  (cytosol)
   Genes: G434_RS13025
   MetaNetX MNXR55989

31. UDP-N-acetylglucosamine:undecaprenylphosphate N-acetylglucosamine -1-phosphate transferase (ACGAMT), EC 2.7.8.33
   UDP-N-acetyl-alpha-D-glucosamine(2-) + Undecaprenyl phosphate -> UMP + Undecaprenyl diphospho N-acetyl-glucosamine  (cytosol)
   Genes: G434_RS09345
   MetaNetX MNXR81467

32. phospho-N-acetylmuramoyl-pentapeptide-transferase (gamma-glutamate) (PAPPT2), EC 2.7.8.13
   UDP-N-acetylmuramoyl-L-alanyl-gamma-D-glutamyl-L-lysyl-D-alanyl-D-alanine + Undecaprenyl phosphate -> Undecaprenyl-diphospho-N-acetylmuramoyl-L-alanyl-gamma-D-glutamyl-L-lysyl-D-alanyl-D-alanine + UMP  (cytosol)
   Genes: G434_RS05675
   MetaNetX MNXR55822

33. UDP-N-acetylglucosamine-N-acetylmuramyl-(pentapeptide)pyrophosphoryl-undecaprenol N-acetylglucosamine transferase (UAGPT2), EC 2.4.1.227
   Undecaprenyl-diphospho-N-acetylmuramoyl-L-alanyl-gamma-D-glutamyl-L-lysyl-D-alanyl-D-alanine + UDP-N-acetyl-alpha-D-glucosamine(2-) -> H+ + Undecaprenyl-diphospho-N-acetylmuramoyl-(N-acetylglucosamine)-L-alanyl-gamma-D-glutamyl-L-lysyl-D-alanyl-D-alanine + UDP  (cytosol)
   Genes: G434_RS05660
   MetaNetX MNXR55984

34. glutamine synthetase (uaaGgla) (GLNSP2), EC 6.3.1.2
   ATP + Ammonium + Undecaprenyl-diphospho-N-acetylmuramoyl-(N-acetylglucosamine)-L-alanyl-gamma-D-glutamyl-L-lysyl-D-alanyl-D-alanine -> ADP + H+ + phosphate + Undecaprenyl-diphospho-N-acetylmuramoyl-(N-acetylglucosamine)-L-alanyl-D-isoglutaminyl-L-lysyl-D-alanyl-D-alanine  (cytosol)
   Genes: G434_RS08925
   MetaNetX MNXR83020

35. Undecaprenyl diphosphate synthase (UDCPDPS), EC 2.5.1.31
   Farnesyl diphosphate + 8 Isopentenyl diphosphate -> 8 Diphosphate + Undecaprenyl diphosphate  (cytosol)
   Genes: G434_RS05260
   MetaNetX MNXR55990

36. URFGTT, EC 2.1.1.-
   2-Octaprenyl-6-methoxy-1,4-benzoquinone + S-Adenosyl-L-methionine -> 2-Octaprenyl-3-methyl-6-methoxy-1,4-benzoquinone + S-Adenosyl-L-homocysteine + H+  (cytosol)
   Genes: 1279005.3.3186_13.peg
   MetaNetX MNXR56039

Genes: G434_RS09345, G434_RS16315, G434_RS16320, 1279005.3.3094_5_4.peg, G434_RS08925, G434_RS08070, G434_RS00490, G434_RS13015, G434_RS05675, G434_RS11510, G434_RS05375, 1279005.3.2489_3.peg, G434_RS09315, G434_RS09310, G434_RS18430, G434_RS18435, G434_RS05685, G434_RS05660, G434_RS05670, G434_RS05655, G434_RS08430, G434_RS13025, G434_RS05260, 1279005.3.3186_13.peg